SRR9220435.asm1 (Gibbons-Lab/2021_microbiome_course_data): Glutamate metabolism
Organism: an organism or community that the file does not name
7 reactions and 13 genes.
The model file names no subsystems; reactions are grouped by the subsystem or pathway that their identifiers have in BiGG, VMH, KEGG or MetaCyc, so a group may be only a fragment of its pathway.

- N-Acetyl-D-glucosamine 1-phosphate + H+ + UTP <=> Diphosphate + UDP-N-acetyl-D-galactosamine in the cytosol. UDP N acetylglucosamine diphosphorylase (EC 2.7.7.23), encoded by k141_25_357. MetaNetX MNXR105047.
- ATP + L-Glutamate + Ammonium => ADP + L-Glutamine + H+ + Phosphate in the cytosol. Glutamine synthetase (EC 6.3.1.2), encoded by k141_106_156 or k141_25_530. Rhea 16169, 16170; KEGG R00253; MetaNetX MNXR100024.
- L-Glutamine + H2O => L-Glutamate + Ammonium in the cytosol. Glutaminase (EC 1.4.1.13, 1.4.7.1, 3.5.1.2, 3.5.1.38, 4.3.3.6, 6.3.4.2, 6.3.5.2, 6.3.5.4, 6.3.5.5), encoded by k141_25_250 or k141_25_322 or k141_25_79 or k141_25_80 or (k141_82_3 and k141_82_4). Rhea 15889, 15890; KEGG R00256; MetaNetX MNXR100030.
- L-Glutamate + H2O + NAD+ <=> 2-Oxoglutarate + H+ + NADH + Ammonium in the cytosol. Glutamate dehydrogenase  NAD (EC 1.4.1.2, 1.4.1.3, 1.4.1.4), encoded by k141_119_15. Rhea 15133, 15134; KEGG R00243; MetaNetX MNXR100085.
- L-Glutamate + H2O + NADP+ <=> 2-Oxoglutarate + H+ + NADPH + Ammonium in the cytosol. Glutamate dehydrogenase (NADP) (EC 1.4.1.13, 1.4.1.3, 1.4.1.4), encoded by k141_119_15 or (k141_154_5 and k141_25_321). Rhea 11612, 11613; KEGG R00248; MetaNetX MNXR100086.
- 2-Oxoglutarate + L-Glutamine + H+ + NADH => 2 L-Glutamate + NAD+ in the cytosol. Glutamate synthase  NADH2 (EC 1.4.1.14), encoded by k141_145_13 or k141_25_321 or k141_25_322 or (k141_25_321 and k141_25_322). Rhea 13753, 13754; KEGG R00093; MetaNetX MNXR100289.
- 2-Oxoglutarate + L-Glutamine + H+ + NADPH => 2 L-Glutamate + NADP+ in the cytosol. Glutamate synthase (NADPH) (EC 1.4.1.13), encoded by k141_145_13 or k141_25_321 or k141_25_322 or (k141_154_5 and k141_25_321) or (k141_25_321 and k141_25_322). Rhea 15501, 15502; KEGG R00114; MetaNetX MNXR100291.

Genes: k141_106_156, k141_25_530, k141_119_15, k141_154_5, k141_25_321, k141_25_250, k141_25_322, k141_25_79, k141_25_80, k141_82_3, k141_82_4, k141_145_13, k141_25_357